Pathway: Oxidative phosphorylation - Undibacterium sp. YM2
KEGG pathway uny00190
Organism: Undibacterium sp. YM2 (Prokaryotes > Bacteria > Betaproteobacteria > Undibacterium)
Genes are placed on KEGG's reference pathway by orthology. The organism may not use every step.
Only part of this genome's gene assignments is listed here.
Class: Metabolism > Energy metabolism

## Reactions
  Succinate + Quinone => Fumarate + Hydroquinone. Quinone + Succinate <=> Hydroquinone + Fumarate (R02164, EC 1.3.5.1). Catalysed by succinate dehydrogenase flavoprotein subunit: sdhA (UNDYM_2798); succinate dehydrogenase iron-sulfur subunit: sdhB (UNDYM_2797); succinate dehydrogenase cytochrome b subunit: sdhC (UNDYM_2800); succinate dehydrogenase membrane anchor subunit: sdhD (UNDYM_2799).
  Ubiquinone + NADH + H+ => Ubiquinol + NAD+. Ubiquinone + NADH + H+ + 4 H+ <=> Ubiquinol + NAD+ + 4 H+ (R11945, EC 7.1.1.2). Catalysed by NADH-quinone oxidoreductase subunit B: nuoB2 (UNDYM_0024), nuoB2 (UNDYM_1472), nuoB1 (UNDYM_3092); NADH-quinone oxidoreductase subunit C: nuoC (UNDYM_3091); NADH-quinone oxidoreductase subunit D: nuoD (UNDYM_3090); NADH-quinone oxidoreductase subunit E: nuoE (UNDYM_3089); NADH-quinone oxidoreductase subunit F: nuoF (UNDYM_3088); NADH-quinone oxidoreductase subunit G: nuoG (UNDYM_3087); NADH-quinone oxidoreductase subunit H: nuoH (UNDYM_3086); NADH-quinone oxidoreductase subunit I: nuoI (UNDYM_3085); NADH-quinone oxidoreductase subunit J: nuoJ (UNDYM_3084); NADH-quinone oxidoreductase subunit K: nuoK (UNDYM_3083); NADH-quinone oxidoreductase subunit L: nuoL (UNDYM_3082); NADH-quinone oxidoreductase subunit M: nuoM (UNDYM_3081); NADH-quinone oxidoreductase subunit N: nuoN (UNDYM_3080).

## Other genes on the map
  fixN (UNDYM_2084): cytochrome c oxidase cbb3-type subunit I [K00404; EC 7.1.1.9]
  ccoO2 (UNDYM_2085): cytochrome c oxidase cbb3-type subunit II [K00405]
  petA (UNDYM_4913): ubiquinol-cytochrome c reductase iron-sulfur subunit [K00411; EC 7.1.1.8]
  petC (UNDYM_4910): ubiquinol-cytochrome c reductase cytochrome c1 subunit [K00413]
  ppk (UNDYM_3185): polyphosphate kinase [K00937; EC 2.7.4.1]
  ppa (UNDYM_2107): inorganic pyrophosphatase [K01507; EC 3.6.1.1]
  atpB-1 (UNDYM_5510): F-type H+-transporting ATPase subunit a [K02108]
  atpF (UNDYM_5508): F-type H+-transporting ATPase subunit b [K02109]
  atpE (UNDYM_5509): F-type H+-transporting ATPase subunit c [K02110]
  atpA1 (UNDYM_5506): F-type H+/Na+-transporting ATPase subunit alpha [K02111; EC 7.1.2.2, 7.2.2.1]
  atpD1 (UNDYM_5504): F-type H+/Na+-transporting ATPase subunit beta [K02112; EC 7.1.2.2, 7.2.2.1]
  atpH (UNDYM_5507): F-type H+-transporting ATPase subunit delta [K02113]
  atpC (UNDYM_5503): F-type H+-transporting ATPase subunit epsilon [K02114]
  atpG (UNDYM_5505): F-type H+-transporting ATPase subunit gamma [K02115]
  ctaB (UNDYM_4986): heme o synthase [K02257; EC 2.5.1.141]
  coxA (UNDYM_4994): cytochrome c oxidase subunit I [K02274; EC 7.1.1.9]
  coIII (UNDYM_4991): cytochrome c oxidase subunit III [K02276; EC 7.1.1.9]
  cyoA (UNDYM_0989): cytochrome o ubiquinol oxidase subunit II [K02297; EC 7.1.1.3]
  UNDYM_0987: cytochrome o ubiquinol oxidase subunit III [K02299]
  ndH (UNDYM_4750): NADH:quinone reductase (non-electrogenic) [K03885; EC 1.6.5.9]

## Modules complete in this genome
  NADH:quinone oxidoreductase, prokaryotes (M00144)
  Succinate dehydrogenase, prokaryotes (M00149)
  Cytochrome bc1 complex respiratory unit (M00151)
  Cytochrome c oxidase, prokaryotes (M00155)
  F-type ATPase, prokaryotes and chloroplasts (M00157)
